One subsystem of SRR9206179.asm1 (Gibbons-Lab/2021_microbiome_course_data), a genome-scale metabolic model of an organism or community that the file does not name: 4 reactions and 1 gene.
The model file names no subsystems; reactions are grouped by the subsystem or pathway that their identifiers have in BiGG, VMH, KEGG or MetaCyc, so a group may be only a fragment of its pathway.

1. Hydroxymethylglutaryl CoA reductase, EC 1.1.1.34
   CoA + R Mevalonate + 2 NADP+ <=> 2 H+ + Hydroxymethylglutaryl CoA + 2 NADPH  (cytosol)

2. Mevalonate kinase  atp, EC 2.7.1.36
   ATP + R Mevalonate => R 5 Phosphomevalonate + ADP + H+  (cytosol)
   Genes: k141_55_12

3. Phosphomevalonate kinase, EC 2.7.4.2
   R 5 Phosphomevalonate + ATP => R 5 Diphosphomevalonate + ADP  (cytosol)

4. Diphosphomevalonate decarboxylase, EC 4.1.1.33
   R 5 Diphosphomevalonate + ATP => ADP + CO2 + Isopentenyl diphosphate + Phosphate  (cytosol)

Subsystem: Sterol Biosynthesis